Lactobacillus reuteri strain 103o (Tjmoutinho/Lactobacillus): Glycerolipid metabolism
Organism: Limosilactobacillus reuteri
3 reactions and 6 genes.
The model file names no subsystems; reactions are grouped by the subsystem or pathway that their identifiers have in BiGG, VMH, KEGG or MetaCyc, so a group may be only a fragment of its pathway.

reaction | equation | compartment | EC | gene rule | PMID
rxn00615_c: ATP:glycerol 3-phosphotransferase | ATP + Glycerol <=> ADP + H+ + Glycerol-3-phosphate | cytosol | 2.7.1.30 | 1598_._346_._peg_._1131 | -
rxn00763_c: Glycerol:NAD+ oxidoreductase | NAD + Glycerol <=> NADH + H+ + D-Glyceraldehyde | cytosol | 1.1.1.-, 1.1.1.1, 1.1.1.21 | 1598_._346_._peg_._132 or 1598_._346_._peg_._171 or 1598_._346_._peg_._861 or 1598_._346_._peg_._915 | -
rxn02235_c: propane-1,3-diol:NAD+ 1-oxidoreductase | NAD + 1,3-Propanediol <=> NADH + H+ + 3-Hydroxypropanal | cytosol | 1.1.1.202 | 1598_._346_._peg_._766 or 1598_._346_._peg_._766 | -

Genes: 1598_._346_._peg_._1131, 1598_._346_._peg_._132, 1598_._346_._peg_._171, 1598_._346_._peg_._861, 1598_._346_._peg_._915, 1598_._346_._peg_._766